Carbon fixation in photosynthetic organisms - Flavobacterium sp. CFS9
KEGG pathway flq00710
Organism: Flavobacterium sp. CFS9 (Prokaryotes > Bacteria > Bacteroidota > Flavobacterium)
The steps and any description are KEGG's general ones. This genome's genes are matched to them by orthology.
Only part of this genome's gene assignments is listed here.
Class: Metabolism > Energy metabolism

[C4-dicarboxylic acid cycle, phosphoenolpyruvate carboxykinase type (module M00170, partly present)]
(1) Phosphoenolpyruvate => Oxaloacetate. Orthophosphate + Oxaloacetate <=> H2O + Phosphoenolpyruvate + CO2 (R00345, EC 4.1.1.31). Catalysed by phosphoenolpyruvate carboxylase: ppc (CFS9_35100).
(2) Oxaloacetate <=> L-Aspartate. Reaction R00355.
(3) L-Aspartate <=> Oxaloacetate. Reaction R00355.
(4) Oxaloacetate => Phosphoenolpyruvate. ATP + Oxaloacetate <=> ADP + Phosphoenolpyruvate + CO2 (R00341, EC 4.1.1.49). Catalysed by phosphoenolpyruvate carboxykinase (ATP): pckA (CFS9_19160).

[Further reactions]
3-Phospho-D-glyceroyl phosphate => D-Glyceraldehyde 3-phosphate. D-Glyceraldehyde 3-phosphate + Orthophosphate + NAD+ <=> 3-Phospho-D-glyceroyl phosphate + NADH + H+ (R01061, EC 1.2.1.12). Catalysed by glyceraldehyde 3-phosphate dehydrogenase (phosphorylating): gap_1 (CFS9_01150), CFS9_06560, gap_2 (CFS9_08370).
D-Glyceraldehyde 3-phosphate <=> Glycerone phosphate (R01015, EC 5.3.1.1). Catalysed by triosephosphate isomerase (TIM): tpiA (CFS9_32660).
D-Fructose 1,6-bisphosphate => D-Fructose 6-phosphate. D-Fructose 1,6-bisphosphate + H2O <=> D-Fructose 6-phosphate + Orthophosphate (R00762, EC 3.1.3.11). Catalysed by fructose-1,6-bisphosphatase I: fbp (CFS9_11340).
D-Erythrose 4-phosphate + D-Fructose 6-phosphate => Sedoheptulose 7-phosphate + D-Glyceraldehyde 3-phosphate. Sedoheptulose 7-phosphate + D-Glyceraldehyde 3-phosphate <=> D-Erythrose 4-phosphate + D-Fructose 6-phosphate (R08575, EC 2.2.1.2). Catalysed by transaldolase: fsa (CFS9_00920).
D-Ribose 5-phosphate <=> D-Ribulose 5-phosphate (R01056, EC 5.3.1.6). Catalysed by ribose 5-phosphate isomerase B: rpiB (CFS9_16020).
